One subsystem of Carnobacterium_maltaromaticum_S41_bc36_testmultiplegenomes (TheMEMOLab/SalmonMicrobialGenomeAtlas_SMGA), a genome-scale metabolic model of Carnobacterium maltaromaticum: 4 reactions and 3 genes.
The model file names no subsystems; reactions are grouped by the subsystem or pathway that their identifiers have in BiGG, VMH, KEGG or MetaCyc, so a group may be only a fragment of its pathway.

- Acetyl-CoA + Propanoyl-CoA <=> CoA + 2-Methyl-3-acetoacetyl-CoA in the cytosol. acetyl CoA propanoyl CoA 2 C acetyltransferase (EC 2.3.1.16, 2.3.1.9), encoded by Carnobacterium_maltaromaticum_S41_bc36__testmultiplegenomes.RAST.CDS.3646.
- 2-Oxoglutarate + L-Leucine <=> L-Glutamate + 4-Methyl-2-oxopentanoate in the cytosol. L Leucine 2 oxoglutarate aminotransferase (EC 2.6.1.42, 2.6.1.6, 2.6.1.67), encoded by Carnobacterium_maltaromaticum_S41_bc36__testmultiplegenomes.RAST.CDS.3927 or Carnobacterium_maltaromaticum_S41_bc36__testmultiplegenomes.RAST.CDS.3926.
- 2-Oxoglutarate + L-Valine <=> L-Glutamate + 3-Methyl-2-oxobutanoate in the cytosol. L Valine 2 oxoglutarate aminotransferase (EC 2.6.1.42, 2.6.1.6), encoded by Carnobacterium_maltaromaticum_S41_bc36__testmultiplegenomes.RAST.CDS.3927 or Carnobacterium_maltaromaticum_S41_bc36__testmultiplegenomes.RAST.CDS.3926.
- 2-Oxoglutarate + L-Isoleucine <=> L-Glutamate + (S)-3-Methyl-2-oxopentanoate in the cytosol. L Isoleucine 2 oxoglutarate aminotransferase (EC 2.6.1.42), encoded by Carnobacterium_maltaromaticum_S41_bc36__testmultiplegenomes.RAST.CDS.3927 or Carnobacterium_maltaromaticum_S41_bc36__testmultiplegenomes.RAST.CDS.3926.

Genes: Carnobacterium_maltaromaticum_S41_bc36__testmultiplegenomes.RAST.CDS.3646, Carnobacterium_maltaromaticum_S41_bc36__testmultiplegenomes.RAST.CDS.3927, Carnobacterium_maltaromaticum_S41_bc36__testmultiplegenomes.RAST.CDS.3926

Subsystem: Valine, leucine and isoleucine degradation